Pathway: 2-Oxocarboxylic acid metabolism - Flavobacterium galactosidilyticum
KEGG pathway fgc01210
Organism: Flavobacterium galactosidilyticum (Prokaryotes > Bacteria > Bacteroidota > Flavobacterium)
The steps and any description are KEGG's general ones. This genome's genes are matched to them by orthology.
Class: Pathway map

2-Oxocarboxylic acids, also called 2-oxo acids and alpha-keto acids, are the most elementary set of metabolites that includes pyruvate (2-oxopropanoate), 2-oxobutanoate, oxaloacetate (2-oxosuccinate) and 2-oxoglutarate. This diagram illustrates the architecture of chain extension and modification reaction modules for 2-oxocarboxylic acids. The chain extension module RM001 is a tricarboxylic pathway where acetyl-CoA derived carbon is used to extend the chain length by one. The chain modification modules RM002 (including RM032) and RM033, together with a reductive amination step (RC00006 or RC00036), generate basic and branched-chain amino acids, respectively. The modification module RM030 is used in the biosynthesis of glucosinolates, a class of plant secondary metabolites, for conversion to oxime followed by addition of thio-glucose moiety. Furthermore, the chain extension from 2-oxoadipate to 2-oxosuberate is followed by coenzyme B biosynthesis in methonogenic archaea.

Valine/isoleucine biosynthesis, pyruvate => valine / 2-oxobutanoate => isoleucine (module M00019, complete in this genome):
Step 1: Pyruvate => (S)-2-Acetolactate. (S)-2-Acetolactate + CO2 <=> 2 Pyruvate (R00226, EC 2.2.1.6). Catalysed by acetolactate synthase I/II/III large subunit: ilvB (LNP27_11525); acetolactate synthase I/III small subunit: ilvN (LNP27_11530).
Step 2: (S)-2-Acetolactate <=> 3-Hydroxy-3-methyl-2-oxobutanoic acid (R05071, EC 1.1.1.86). Catalysed by ketol-acid reductoisomerase: ilvC (LNP27_11535).
Step 3: 3-Hydroxy-3-methyl-2-oxobutanoic acid => (R)-2,3-Dihydroxy-3-methylbutanoate. (R)-2,3-Dihydroxy-3-methylbutanoate + NADP+ <=> 3-Hydroxy-3-methyl-2-oxobutanoic acid + NADPH + H+ (R04440, EC 1.1.1.86). Catalysed by ketol-acid reductoisomerase: ilvC.
* Alternative to steps 2-3: (S)-2-Acetolactate => (R)-2,3-Dihydroxy-3-methylbutanoate. (R)-2,3-Dihydroxy-3-methylbutanoate + NADP+ <=> (S)-2-Acetolactate + NADPH + H+ (R04439, EC 1.1.1.86). Catalysed by ketol-acid reductoisomerase: ilvC.
Step 4: (R)-2,3-Dihydroxy-3-methylbutanoate => 3-Methyl-2-oxobutanoic acid. (R)-2,3-Dihydroxy-3-methylbutanoate <=> 3-Methyl-2-oxobutanoic acid + H2O (R04441, EC 4.2.1.9). Catalysed by dihydroxy-acid dehydratase: ilvD (LNP27_11520).
Step 5: 3-Methyl-2-oxobutanoic acid <=> L-Valine. L-Valine + 2-Oxoglutarate <=> 3-Methyl-2-oxobutanoic acid + L-Glutamate (R01214, EC 2.6.1.42). Catalysed by branched-chain amino acid aminotransferase: LNP27_08130, LNP27_14535.
Step 6: New starting compound: 2-Oxobutanoate => (S)-2-Aceto-2-hydroxybutanoate. Pyruvate + 2-Oxobutanoate <=> (S)-2-Aceto-2-hydroxybutanoate + CO2 (R08648, EC 2.2.1.6). Catalysed by acetolactate synthase I/II/III large subunit: ilvB; acetolactate synthase I/III small subunit: ilvN.
Step 7: (S)-2-Aceto-2-hydroxybutanoate <=> (R)-3-Hydroxy-3-methyl-2-oxopentanoate (R05069, EC 1.1.1.86). Catalysed by ketol-acid reductoisomerase: ilvC.
Step 8: (R)-3-Hydroxy-3-methyl-2-oxopentanoate => (R)-2,3-Dihydroxy-3-methylpentanoate. (R)-2,3-Dihydroxy-3-methylpentanoate + NADP+ <=> (R)-3-Hydroxy-3-methyl-2-oxopentanoate + NADPH + H+ (R05068, EC 1.1.1.86). Catalysed by ketol-acid reductoisomerase: ilvC.
Step 9: (R)-2,3-Dihydroxy-3-methylpentanoate => (S)-3-Methyl-2-oxopentanoic acid. (R)-2,3-Dihydroxy-3-methylpentanoate <=> (S)-3-Methyl-2-oxopentanoic acid + H2O (R05070, EC 4.2.1.9). Catalysed by dihydroxy-acid dehydratase: ilvD.
Step 10: (S)-3-Methyl-2-oxopentanoic acid <=> L-Isoleucine. L-Isoleucine + 2-Oxoglutarate <=> (S)-3-Methyl-2-oxopentanoic acid + L-Glutamate (R02199, EC 2.6.1.42). Catalysed by branched-chain amino acid aminotransferase: LNP27_08130, LNP27_14535.

Citrate cycle, first carbon oxidation, oxaloacetate => 2-oxoglutarate (module M00010, complete in this genome):
Step 1: Oxaloacetate + Acetyl-CoA => Citrate. Citrate + CoA <=> Acetyl-CoA + H2O + Oxaloacetate (R00351, EC 2.3.3.1). Catalysed by citrate synthase: LNP27_01335.
Step 2: Citrate => Isocitrate. Citrate <=> cis-Aconitate + H2O (R01325, EC 4.2.1.3). Catalysed by aconitate hydratase 2 / 2-methylisocitrate dehydratase: LNP27_00555; aconitate hydratase A / 2-methylisocitrate dehydratase: LNP27_00550. Then: Isocitrate <=> cis-Aconitate + H2O (R01900, EC 4.2.1.3). Catalysed by aconitate hydratase 2 / 2-methylisocitrate dehydratase: LNP27_00555; aconitate hydratase A / 2-methylisocitrate dehydratase: LNP27_00550. Alternatively: Citrate <=> Isocitrate (R01324, EC 4.2.1.3). Catalysed by aconitate hydratase 2 / 2-methylisocitrate dehydratase: LNP27_00555; aconitate hydratase A / 2-methylisocitrate dehydratase: LNP27_00550.
Step 3: Isocitrate => 2-Oxoglutarate. Isocitrate + NADP+ <=> Oxalosuccinate + NADPH + H+ (R01899, EC 1.1.1.42). Catalysed by isocitrate dehydrogenase: LNP27_13615. Then: Oxalosuccinate <=> 2-Oxoglutarate + CO2 (R00268, EC 1.1.1.42). Catalysed by isocitrate dehydrogenase: LNP27_13615. Alternatively: Isocitrate + NADP+ <=> 2-Oxoglutarate + CO2 + NADPH + H+ (R00267, EC 1.1.1.42). Catalysed by isocitrate dehydrogenase: LNP27_13615.

Isoleucine biosynthesis, pyruvate => 2-oxobutanoate (module M00535, complete in this genome):
Step 1: Pyruvate => (R)-2-Methylmalate. Acetyl-CoA + Pyruvate + H2O <=> (R)-2-Methylmalate + CoA (R07399, EC 2.3.3.21). Catalysed by (R)-citramalate synthase: LNP27_02845.
Step 2: (R)-2-Methylmalate => 2-Methylmaleate. (R)-2-Methylmalate <=> 2-Methylmaleate + H2O (R03896, EC 4.2.1.35). Catalysed by 3-isopropylmalate/(R)-2-methylmalate dehydratase large subunit: leuC (LNP27_02830); 3-isopropylmalate/(R)-2-methylmalate dehydratase small subunit: leuD (LNP27_02835).
Step 3: 2-Methylmaleate => D-erythro-3-Methylmalate. 2-Methylmaleate + H2O <=> D-erythro-3-Methylmalate (R03898, EC 4.2.1.35). Catalysed by 3-isopropylmalate/(R)-2-methylmalate dehydratase large subunit: leuC; 3-isopropylmalate/(R)-2-methylmalate dehydratase small subunit: leuD.
Step 4: D-erythro-3-Methylmalate => 2-Oxobutanoate. 2-Oxobutanoate + CO2 + NADH + H+ <=> D-erythro-3-Methylmalate + NAD+ (R00994, EC 1.1.1.85). Catalysed by 3-isopropylmalate dehydrogenase: leuB (LNP27_02850), leuB (LNP27_11515).

Leucine biosynthesis, 2-oxoisovalerate => 2-oxoisocaproate (module M00432, complete in this genome):
Step 1: 3-Methyl-2-oxobutanoic acid + Acetyl-CoA => alpha-Isopropylmalate. alpha-Isopropylmalate + CoA <=> Acetyl-CoA + 3-Methyl-2-oxobutanoic acid + H2O (R01213, EC 2.3.3.13). Catalysed by 2-isopropylmalate synthase: LNP27_11510.
Step 2: alpha-Isopropylmalate => (2R,3S)-3-Isopropylmalate. alpha-Isopropylmalate <=> 2-Isopropylmaleate + H2O (R03968, EC 4.2.1.33). Catalysed by 3-isopropylmalate/(R)-2-methylmalate dehydratase large subunit: leuC; 3-isopropylmalate/(R)-2-methylmalate dehydratase small subunit: leuD. Then: (2R,3S)-3-Isopropylmalate <=> 2-Isopropylmaleate + H2O (R04001, EC 4.2.1.33). Catalysed by 3-isopropylmalate/(R)-2-methylmalate dehydratase large subunit: leuC; 3-isopropylmalate/(R)-2-methylmalate dehydratase small subunit: leuD.
Step 3: (2R,3S)-3-Isopropylmalate => 4-Methyl-2-oxopentanoate. (2R,3S)-3-Isopropylmalate + NAD+ <=> (2S)-2-Isopropyl-3-oxosuccinate + NADH + H+ (R04426, EC 1.1.1.85). Catalysed by 3-isopropylmalate dehydrogenase: leuB. Then: 4-Methyl-2-oxopentanoate + CO2 <=> (2S)-2-Isopropyl-3-oxosuccinate (R01652). Non-enzymatic.

Ornithine biosynthesis, glutamate => ornithine (module M00028, partly present):
Step 1: L-Glutamate => N-Acetyl-L-glutamate. Reaction R00259. No gene is listed for this step.
Step 2: N-Acetyl-L-glutamate => N-Acetyl-L-glutamate 5-phosphate. ATP + N-Acetyl-L-glutamate <=> ADP + N-Acetyl-L-glutamate 5-phosphate (R02649, EC 2.7.2.8). Catalysed by acetylglutamate kinase: argB (LNP27_12295).
Step 3: N-Acetyl-L-glutamate 5-phosphate => N-Acetyl-L-glutamate 5-semialdehyde. N-Acetyl-L-glutamate 5-semialdehyde + Orthophosphate + NADP+ <=> N-Acetyl-L-glutamate 5-phosphate + NADPH + H+ (R03443, EC 1.2.1.38). Catalysed by N-acetyl-gamma-glutamyl-phosphate reductase: argC (LNP27_12270).
Step 4: N-Acetyl-L-glutamate 5-semialdehyde => N-Acetylornithine. N-Acetylornithine + 2-Oxoglutarate <=> N-Acetyl-L-glutamate 5-semialdehyde + L-Glutamate (R02283, EC 2.6.1.11). Catalysed by acetylornithine/N-succinyldiaminopimelate aminotransferase: LNP27_07910, LNP27_12275.
Step 5: N-Acetylornithine => L-Ornithine. N-Acetylornithine + H2O <=> Acetate + L-Ornithine (R00669, EC 3.5.1.16). Catalysed by acetylornithine deacetylase: LNP27_12300.

Further reactions:
* L-Aspartate => 4-Phospho-L-aspartate. ATP + L-Aspartate <=> ADP + 4-Phospho-L-aspartate (R00480, EC 2.7.2.4). Catalysed by aspartate kinase: LNP27_05565.
* 4-Phospho-L-aspartate => L-Aspartate 4-semialdehyde. L-Aspartate 4-semialdehyde + Orthophosphate + NADP+ <=> 4-Phospho-L-aspartate + NADPH + H+ (R02291, EC 1.2.1.11). Catalysed by aspartate-semialdehyde dehydrogenase: LNP27_02980.
* Links 2-Oxoglutarate + L-Phenylalanine and L-Glutamate + Phenylpyruvate. L-Phenylalanine + 2-Oxoglutarate <=> Phenylpyruvate + L-Glutamate (R00694, EC 2.6.1.1). Catalysed by aspartate aminotransferase: LNP27_00190, LNP27_06310.
* Links 2-Oxoglutarate + L-Tyrosine and L-Glutamate + 3-(4-Hydroxyphenyl)pyruvate. L-Tyrosine + 2-Oxoglutarate <=> 3-(4-Hydroxyphenyl)pyruvate + L-Glutamate (R00734, EC 2.6.1.1). Catalysed by aspartate aminotransferase: LNP27_00190, LNP27_06310.
* 2-Oxoglutarate => Succinyl-CoA. 2-Oxoglutarate + CoA + NAD+ <=> Succinyl-CoA + CO2 + NADH + H+ (R08549, EC 1.2.1.105). Catalysed by 2-oxoglutarate dehydrogenase E1 component: LNP27_05060; dihydrolipoyl dehydrogenase: lpdA (LNP27_08030), lpdA (LNP27_13100); 2-oxoglutarate dehydrogenase E2 component (dihydrolipoamide succinyltransferase): odhB (LNP27_05075), LNP27_07430.
* 2-Oxoadipate => Glutaryl-CoA. 2-Oxoadipate + CoA + NAD+ <=> Glutaryl-CoA + CO2 + NADH + H+ (R01933, EC 1.2.1.-). Catalysed by dihydrolipoyl dehydrogenase: lpdA; 2-oxoglutarate dehydrogenase E2 component (dihydrolipoamide succinyltransferase): odhB, LNP27_07430.
* Pyruvate => Acetyl-CoA. Pyruvate + CoA + NAD+ <=> Acetyl-CoA + CO2 + NADH + H+ (R00209, EC 1.2.1.104). Catalysed by pyruvate dehydrogenase E1 component subunit alpha: pdhA (LNP27_01730); pyruvate dehydrogenase E1 component subunit beta: LNP27_02135; dihydrolipoyl dehydrogenase: lpdA; pyruvate dehydrogenase E2 component (dihydrolipoyllysine-residue acetyltransferase): LNP27_01735.
* 3-Methyl-2-oxobutanoic acid => 2-Methylpropanoyl-CoA. 3-Methyl-2-oxobutanoic acid + CoA + NAD+ <=> 2-Methylpropanoyl-CoA + CO2 + NADH + H+ (R01210, EC 1.2.1.25). Catalysed by dihydrolipoyl dehydrogenase: lpdA; 2-oxoisovalerate dehydrogenase E1 component: LNP27_11495.
* 2-Oxobutanoate <=> (S)-2-Aminobutanoate. (S)-2-Aminobutanoate + 2-Oxoglutarate <=> 2-Oxobutanoate + L-Glutamate (R10991, EC 2.6.1.42). Catalysed by branched-chain amino acid aminotransferase: LNP27_08130, LNP27_14535.
* (S)-3-Methyl-2-oxopentanoic acid => (S)-2-Methylbutanoyl-CoA. (S)-3-Methyl-2-oxopentanoic acid + CoA + NAD+ <=> (S)-2-Methylbutanoyl-CoA + CO2 + NADH + H+ (R03171, EC 1.2.1.25). Catalysed by dihydrolipoyl dehydrogenase: lpdA; 2-oxoisovalerate dehydrogenase E1 component: LNP27_11495.
* Oxaloacetate <=> L-Aspartate. L-Aspartate + 2-Oxoglutarate <=> Oxaloacetate + L-Glutamate (R00355, EC 2.6.1.1). Catalysed by aspartate aminotransferase: LNP27_00190, LNP27_06310.
* alpha-Isopropylmalate => (2R,3S)-3-Isopropylmalate. (2R,3S)-3-Isopropylmalate <=> alpha-Isopropylmalate (R10170, EC 4.2.1.33). Catalysed by 3-isopropylmalate/(R)-2-methylmalate dehydratase large subunit: leuC; 3-isopropylmalate/(R)-2-methylmalate dehydratase small subunit: leuD.
* (2R,3S)-3-Isopropylmalate => 4-Methyl-2-oxopentanoate. (2R,3S)-3-Isopropylmalate + NAD+ <=> 4-Methyl-2-oxopentanoate + CO2 + NADH + H+ (R10052, EC 1.1.1.85). Catalysed by 3-isopropylmalate dehydrogenase: leuB.
* 4-Methyl-2-oxopentanoate <=> L-Leucine. L-Leucine + 2-Oxoglutarate <=> 4-Methyl-2-oxopentanoate + L-Glutamate (R01090, EC 2.6.1.42). Catalysed by branched-chain amino acid aminotransferase: LNP27_08130, LNP27_14535.
* 4-Methyl-2-oxopentanoate => 3-Methylbutanoyl-CoA. 4-Methyl-2-oxopentanoate + CoA + NAD+ <=> 3-Methylbutanoyl-CoA + CO2 + NADH + H+ (R01651, EC 1.2.1.25). Catalysed by dihydrolipoyl dehydrogenase: lpdA; 2-oxoisovalerate dehydrogenase E1 component: LNP27_11495.
* 2-(2'-Methylthio)ethylmalic acid <=> 3-(2'-Methylthio)ethylmalic acid (R08620, EC 4.2.1.170). Catalysed by 3-isopropylmalate/(R)-2-methylmalate dehydratase large subunit: leuC.
* Links 2-Oxo-5-methylthiopentanoic acid and Homomethionine. 2-Oxo-5-methylthiopentanoic acid + L-Amino acid <=> Homomethionine + 2-Oxo acid (R08622, EC 2.6.1.-). Catalysed by branched-chain amino acid aminotransferase: LNP27_08130, LNP27_14535.
* 2-(3'-Methylthio)propylmalic acid <=> 3-(3'-Methylthio)propylmalic acid (R08624, EC 4.2.1.170). Catalysed by 3-isopropylmalate/(R)-2-methylmalate dehydratase large subunit: leuC.
* Links 2-Oxo-6-methylthiohexanoic acid and Dihomomethionine. 2-Oxo-6-methylthiohexanoic acid + L-Amino acid <=> Dihomomethionine + 2-Oxo acid (R08626, EC 2.6.1.-). Catalysed by branched-chain amino acid aminotransferase: LNP27_08130, LNP27_14535.
* 2-(4'-Methylthio)butylmalic acid <=> 3-(4'-Methylthio)butylmalic acid (R08628, EC 4.2.1.170). Catalysed by 3-isopropylmalate/(R)-2-methylmalate dehydratase large subunit: leuC.
* 2-(5'-Methylthio)pentylmalic acid <=> 3-(5'-Methylthio)pentylmalic acid (R08634, EC 4.2.1.170). Catalysed by 3-isopropylmalate/(R)-2-methylmalate dehydratase large subunit: leuC.
* 2-(6'-Methylthio)hexylmalic acid <=> 3-(6'-Methylthio)hexylmalic acid (R08641, EC 4.2.1.170). Catalysed by 3-isopropylmalate/(R)-2-methylmalate dehydratase large subunit: leuC.
* 2-(7'-Methylthio)heptylmalic acid <=> 3-(7'-Methylthio)heptylmalic acid (R08645, EC 4.2.1.170). Catalysed by 3-isopropylmalate/(R)-2-methylmalate dehydratase large subunit: leuC.

Modules complete in this genome:
* Valine/isoleucine biosynthesis, pyruvate => valine / 2-oxobutanoate => isoleucine (M00019)
* Citrate cycle, first carbon oxidation, oxaloacetate => 2-oxoglutarate (M00010)
* Citrate cycle, second carbon oxidation, 2-oxoglutarate => oxaloacetate (M00011)
* Isoleucine biosynthesis, pyruvate => 2-oxobutanoate (M00535)
* Leucine biosynthesis, 2-oxoisovalerate => 2-oxoisocaproate (M00432)
* Pyruvate oxidation, pyruvate => acetyl-CoA (M00307)
